One subsystem of ViNE (diCenzo-GC/ViNE_Reconstruction), a genome-scale metabolic model of an organism or community that the file does not name: 20 reactions and 53 genes.

reaction | equation | compartment | EC | gene rule | PMID
caffeoyl-CoA O-methyltransferase | Leave_S-ADENOSYLMETHIONINE[C] + Leave_CAFFEOYL-COA[C] -> Leave_PROTON[C] + Leave_ADENOSYL-HOMO-CYS[C] + Leave_FERULOYL-COA[C] | C | - | Leave_MtrunA17Chr4g0053031 or Leave_MtrunA17Chr4g0053241 or Leave_MtrunA17Chr4g0053331 or Leave_MtrunA17Chr8g0344401 or Leave_MtrunA17Chr8g0389361 or Leave_MtrunA17Chr6g0487981 or Leave_MtrunA17Chr4g0051041 or Leave_MtrunA17Chr6R0263560 or Leave_MtrunA17Chr4g0044581 | -
RXN-1103 | Leave_OXYGEN-MOLECULE[C] + Leave_PROTON[C] + Leave_NADPH[C] + Leave_COUMARATE[C] -> Leave_WATER[C] + Leave_NADP[C] + Leave_CPD-676[C] | C | - | - | -
caffeate O-methyltransferase | Leave_S-ADENOSYLMETHIONINE[C] + Leave_CPD-676[C] -> Leave_PROTON[C] + Leave_ADENOSYL-HOMO-CYS[C] + Leave_FERULIC-ACID[C] | C | - | Leave_MtrunA17Chr1g0163601 or Leave_MtrunA17Chr1g0163611 or Leave_MtrunA17Chr1g0163621 or Leave_MtrunA17Chr7g0223241 or Leave_MtrunA17Chr3g0130011 or Leave_MtrunA17Chr7g0276401 or Leave_MtrunA17Chr3g0128011 or Leave_MtrunA17Chr7R0333240 or Leave_MtrunA17Chr2g0314271 or Leave_MtrunA17Chr5g0448091 or Leave_MtrunA17Chr4g0021981 or Leave_MtrunA17Chr7g0218271 or Leave_MtrunA17Chr6g0482291 or Leave_MtrunA17Chr3g0130061 or Leave_MtrunA17Chr7g0276411 | -
trans-feruloyl-CoA synthase | Leave_ATP[C] + Leave_CO-A[C] + Leave_FERULIC-ACID[C] -> Leave_AMP[C] + Leave_PPI[C] + Leave_FERULOYL-COA[C] | C | - | - | -
caffeoyl-CoA O-methyltransferase | Root_S-ADENOSYLMETHIONINE[C] + Root_CAFFEOYL-COA[C] -> Root_PROTON[C] + Root_ADENOSYL-HOMO-CYS[C] + Root_FERULOYL-COA[C] | C | - | Root_MtrunA17Chr4g0053031 or Root_MtrunA17Chr4g0053241 or Root_MtrunA17Chr4g0053331 or Root_MtrunA17Chr8g0344401 or Root_MtrunA17Chr8g0389361 or Root_MtrunA17Chr6g0487981 or Root_MtrunA17Chr4g0051041 or Root_MtrunA17Chr6R0263560 or Root_MtrunA17Chr4g0044581 | -
RXN-1103 | Root_PROTON[C] + Root_OXYGEN-MOLECULE[C] + Root_NADPH[C] + Root_COUMARATE[C] -> Root_WATER[C] + Root_NADP[C] + Root_CPD-676[C] | C | - | - | -
caffeate O-methyltransferase | Root_S-ADENOSYLMETHIONINE[C] + Root_CPD-676[C] -> Root_PROTON[C] + Root_ADENOSYL-HOMO-CYS[C] + Root_FERULIC-ACID[C] | C | - | Root_MtrunA17Chr1g0163601 or Root_MtrunA17Chr1g0163611 or Root_MtrunA17Chr1g0163621 or Root_MtrunA17Chr7g0223241 or Root_MtrunA17Chr3g0130011 or Root_MtrunA17Chr7g0276401 or Root_MtrunA17Chr3g0128011 or Root_MtrunA17Chr7R0333240 or Root_MtrunA17Chr2g0314271 or Root_MtrunA17Chr5g0448091 or Root_MtrunA17Chr4g0021981 or Root_MtrunA17Chr7g0218271 or Root_MtrunA17Chr6g0482291 or Root_MtrunA17Chr3g0130061 or Root_MtrunA17Chr7g0276411 | -
trans-feruloyl-CoA synthase | Root_ATP[C] + Root_CO-A[C] + Root_FERULIC-ACID[C] -> Root_PPI[C] + Root_AMP[C] + Root_FERULOYL-COA[C] | C | - | - | -
trans-feruloyl-CoA synthase | NoduleI_ATP[C] + NoduleI_CO-A[C] + NoduleI_FERULIC-ACID[C] -> NoduleI_AMP[C] + NoduleI_PPI[C] + NoduleI_FERULOYL-COA[C] | C | - | - | -
RXN-1103 | NoduleI_PROTON[C] + NoduleI_NADPH[C] + NoduleI_OXYGEN-MOLECULE[C] + NoduleI_COUMARATE[C] -> NoduleI_WATER[C] + NoduleI_NADP[C] + NoduleI_CPD-676[C] | C | - | - | -
caffeate O-methyltransferase | NoduleI_S-ADENOSYLMETHIONINE[C] + NoduleI_CPD-676[C] -> NoduleI_PROTON[C] + NoduleI_ADENOSYL-HOMO-CYS[C] + NoduleI_FERULIC-ACID[C] | C | - | NoduleI_MtrunA17Chr4g0021981 | -
trans-feruloyl-CoA synthase | NoduleIId_ATP[C] + NoduleIId_CO-A[C] + NoduleIId_FERULIC-ACID[C] -> NoduleIId_AMP[C] + NoduleIId_PPI[C] + NoduleIId_FERULOYL-COA[C] | C | - | - | -
RXN-1103 | NoduleIId_PROTON[C] + NoduleIId_NADPH[C] + NoduleIId_OXYGEN-MOLECULE[C] + NoduleIId_COUMARATE[C] -> NoduleIId_WATER[C] + NoduleIId_NADP[C] + NoduleIId_CPD-676[C] | C | - | - | -
caffeate O-methyltransferase | NoduleIId_S-ADENOSYLMETHIONINE[C] + NoduleIId_CPD-676[C] -> NoduleIId_PROTON[C] + NoduleIId_ADENOSYL-HOMO-CYS[C] + NoduleIId_FERULIC-ACID[C] | C | - | NoduleIId_MtrunA17Chr4g0021981 | -
trans-feruloyl-CoA synthase | NoduleIIp_ATP[C] + NoduleIIp_CO-A[C] + NoduleIIp_FERULIC-ACID[C] -> NoduleIIp_AMP[C] + NoduleIIp_PPI[C] + NoduleIIp_FERULOYL-COA[C] | C | - | - | -
RXN-1103 | NoduleIIp_PROTON[C] + NoduleIIp_NADPH[C] + NoduleIIp_OXYGEN-MOLECULE[C] + NoduleIIp_COUMARATE[C] -> NoduleIIp_WATER[C] + NoduleIIp_NADP[C] + NoduleIIp_CPD-676[C] | C | - | - | -
caffeate O-methyltransferase | NoduleIIp_S-ADENOSYLMETHIONINE[C] + NoduleIIp_CPD-676[C] -> NoduleIIp_PROTON[C] + NoduleIIp_ADENOSYL-HOMO-CYS[C] + NoduleIIp_FERULIC-ACID[C] | C | - | NoduleIIp_MtrunA17Chr4g0021981 | -
trans-feruloyl-CoA synthase | NoduleIZ_ATP[C] + NoduleIZ_CO-A[C] + NoduleIZ_FERULIC-ACID[C] -> NoduleIZ_AMP[C] + NoduleIZ_PPI[C] + NoduleIZ_FERULOYL-COA[C] | C | - | - | -
RXN-1103 | NoduleIZ_PROTON[C] + NoduleIZ_NADPH[C] + NoduleIZ_OXYGEN-MOLECULE[C] + NoduleIZ_COUMARATE[C] -> NoduleIZ_WATER[C] + NoduleIZ_NADP[C] + NoduleIZ_CPD-676[C] | C | - | - | -
caffeate O-methyltransferase | NoduleIZ_S-ADENOSYLMETHIONINE[C] + NoduleIZ_CPD-676[C] -> NoduleIZ_PROTON[C] + NoduleIZ_ADENOSYL-HOMO-CYS[C] + NoduleIZ_FERULIC-ACID[C] | C | - | NoduleIZ_MtrunA17Chr3g0128011 or NoduleIZ_MtrunA17Chr4g0021981 | -

Genes: Leave_MtrunA17Chr4g0053031, Leave_MtrunA17Chr4g0053241, Leave_MtrunA17Chr4g0053331, Leave_MtrunA17Chr8g0344401, Leave_MtrunA17Chr8g0389361, Leave_MtrunA17Chr6g0487981, Leave_MtrunA17Chr4g0051041, Leave_MtrunA17Chr6R0263560, Leave_MtrunA17Chr4g0044581, Leave_MtrunA17Chr1g0163601, Leave_MtrunA17Chr1g0163611, Leave_MtrunA17Chr1g0163621, Leave_MtrunA17Chr7g0223241, Leave_MtrunA17Chr3g0130011, Leave_MtrunA17Chr7g0276401, Leave_MtrunA17Chr3g0128011, Leave_MtrunA17Chr7R0333240, Leave_MtrunA17Chr2g0314271, Leave_MtrunA17Chr5g0448091, Leave_MtrunA17Chr4g0021981, Leave_MtrunA17Chr7g0218271, Leave_MtrunA17Chr6g0482291, Leave_MtrunA17Chr3g0130061, Leave_MtrunA17Chr7g0276411, Root_MtrunA17Chr4g0053031, Root_MtrunA17Chr4g0053241, Root_MtrunA17Chr4g0053331, Root_MtrunA17Chr8g0344401, Root_MtrunA17Chr8g0389361, Root_MtrunA17Chr6g0487981, Root_MtrunA17Chr4g0051041, Root_MtrunA17Chr6R0263560, Root_MtrunA17Chr4g0044581, Root_MtrunA17Chr1g0163601, Root_MtrunA17Chr1g0163611, Root_MtrunA17Chr1g0163621, Root_MtrunA17Chr7g0223241, Root_MtrunA17Chr3g0130011, Root_MtrunA17Chr7g0276401, Root_MtrunA17Chr3g0128011, Root_MtrunA17Chr7R0333240, Root_MtrunA17Chr2g0314271, Root_MtrunA17Chr5g0448091, Root_MtrunA17Chr4g0021981, Root_MtrunA17Chr7g0218271, Root_MtrunA17Chr6g0482291, Root_MtrunA17Chr3g0130061, Root_MtrunA17Chr7g0276411, NoduleI_MtrunA17Chr4g0021981, NoduleIId_MtrunA17Chr4g0021981, NoduleIIp_MtrunA17Chr4g0021981, NoduleIZ_MtrunA17Chr3g0128011, NoduleIZ_MtrunA17Chr4g0021981

Subsystem: suberin biosynthesis